# Lysine degradation - Corynebacterium glutamicum MB001
KEGG pathway cgm00310
Organism: Corynebacterium glutamicum MB001 (Prokaryotes > Bacteria > Actinomycetota > Corynebacterium)
Genes are placed on KEGG's reference pathway by orthology. The organism may not use every step.
Class: Metabolism > Amino acid metabolism

Reactions:
- 5-Aminopentanoate <=> 5-Oxopentanoate. 5-Aminopentanoate + 2-Oxoglutarate <=> 5-Oxopentanoate + L-Glutamate (R02274, EC 2.6.1.48). Catalysed by 4-aminobutyrate aminotransferase / (S)-3-amino-2-methylpropionate transaminase / 5-aminovalerate transaminase: gabT (cgp_0566).
- 5-Oxopentanoate <=> Glutarate. 5-Oxopentanoate + NAD+ + H2O <=> Glutarate + NADH + H+ (R02401, EC 1.2.1.20). Catalysed by succinate-semialdehyde dehydrogenase / glutarate-semialdehyde dehydrogenase: gabD3 (cgp_0067), gabD2 (cgp_0567), gabD1 (cgp_3004).
- Glutaryl-CoA => Crotonoyl-CoA. Glutaryl-CoA + Electron-transferring flavoprotein <=> Crotonoyl-CoA + Reduced electron-transferring flavoprotein + CO2 (R02488, EC 1.3.8.6). Catalysed by glutaryl-CoA dehydrogenase: fadE (cgp_0346).
- Acetoacetyl-CoA => Acetyl-CoA. 2 Acetyl-CoA <=> CoA + Acetoacetyl-CoA (R00238, EC 2.3.1.9). Catalysed by acetyl-CoA C-acetyltransferase: pcaF (cgp_2625).
- Enzyme N6-(dihydrolipoyl)lysine => Enzyme N6-(lipoyl)lysine. Enzyme N6-(dihydrolipoyl)lysine + NAD+ <=> Enzyme N6-(lipoyl)lysine + NADH + H+ (R07618, EC 1.8.1.4). Catalysed by dihydrolipoyl dehydrogenase: lpd (cgp_0441).
- 4-Trimethylammoniobutanal => 4-Trimethylammoniobutanoate. 4-Trimethylammoniobutanal + NAD+ + H2O <=> 4-Trimethylammoniobutanoate + NADH + H+ (R03283, EC 1.2.1.3). Catalysed by aldehyde dehydrogenase (NAD+): betB (cgp_0637), cgp_2953.
